Pathway: Degradation of aromatic compounds - Starkeya sp. ORNL1
KEGG pathway star01220
Organism: Starkeya sp. ORNL1 (Prokaryotes > Bacteria > Alphaproteobacteria > Starkeya)
Derived from the reference map by orthology, which does not show that the pathway is active here.
Class: Pathway map

Microorganisms are known to be capable of degrading diverse chemical substances including man-made chemicals in the environment that are mostly aromatic compounds. This diagram illustrates combination patterns of reaction modules for biodegradation of aromatic compounds, consisting of three main types of ring dihydroxylation modules, followed by meta- or ortho-cleavage modules, together with an optional preprocessing module for converting methyl group to carboxyl group on the aromatic ring.

Catechol ortho-cleavage, catechol => 3-oxoadipate (module M00568, partly present)
1. Catechol => cis,cis-Muconate. Catechol + Oxygen <=> cis,cis-Muconate (R00817, EC 1.13.11.1). Catalysed by catechol 1,2-dioxygenase: G3545_07190.
2. cis,cis-Muconate => (S)-5-Oxo-2,5-dihydrofuran-2-acetate. Reaction R06989. No gene is listed for this step.
3. (S)-5-Oxo-2,5-dihydrofuran-2-acetate => 2-Oxo-2,3-dihydrofuran-5-acetate. Reaction R06990. No gene is listed for this step.
4. 2-Oxo-2,3-dihydrofuran-5-acetate => 3-Oxoadipate. 2-Oxo-2,3-dihydrofuran-5-acetate + H2O <=> 3-Oxoadipate (R02991, EC 3.1.1.24). Catalysed by 3-oxoadipate enol-lactonase: pcaD (G3545_12715), G3545_21795, G3545_21800, G3545_24950.

Further reactions
- Catechol => 2-Hydroxymuconate semialdehyde. Catechol + Oxygen <=> 2-Hydroxymuconate semialdehyde (R00816, EC 1.13.11.2). Catalysed by catechol 2,3-dioxygenase: G3545_24615.
- 2-Hydroxymuconate <=> gamma-Oxalocrotonate (R03966, EC 5.3.2.6). Catalysed by 4-oxalocrotonate tautomerase: G3545_20570, G3545_23150, G3545_25835.
- 2-Hydroxy-2,4-pentadienoate => 4-Hydroxy-2-oxopentanoate. 2-Hydroxy-2,4-pentadienoate + H2O <=> 4-Hydroxy-2-oxopentanoate (R02601, EC 4.2.1.80). Catalysed by 2-keto-4-pentenoate hydratase: G3545_13335, G3545_16150.
- 4-Methylcatechol => 2-Hydroxy-5-methyl-cis,cis-muconic semialdehyde. 4-Methylcatechol + Oxygen <=> 2-Hydroxy-5-methyl-cis,cis-muconic semialdehyde (R05295, EC 1.13.11.2). Catalysed by catechol 2,3-dioxygenase: G3545_24615.
- 2-Hydroxy-5-methyl-cis,cis-muconate <=> 2-Oxo-5-methyl-cis-muconate (R05389, EC 5.3.2.6). Catalysed by 4-oxalocrotonate tautomerase: G3545_20570, G3545_23150, G3545_25835.
- trans-Cinnamate => cis-3-(3-Carboxyethenyl)-3,5-cyclohexadiene-1,2-diol. trans-Cinnamate + Oxygen + NADH + H+ <=> cis-3-(3-Carboxyethenyl)-3,5-cyclohexadiene-1,2-diol + NAD+ (R06783, EC 1.14.12.19). Catalysed by 3-phenylpropionate/trans-cinnamate dioxygenase ferredoxin reductase component: G3545_12865, G3545_20165.
- Benzylsuccinate => Benzylsuccinyl-CoA. Benzylsuccinate + Succinyl-CoA <=> Benzylsuccinyl-CoA + Succinate (R05588, EC 2.8.3.15). Catalysed by benzylsuccinate CoA-transferase BbsF subunit: G3545_21825.
- Naphthalene => cis-1,2-Dihydronaphthalene-1,2-diol. Naphthalene + Oxygen + NADH + H+ <=> cis-1,2-Dihydronaphthalene-1,2-diol + NAD+ (R02968, EC 1.14.12.12). Catalysed by naphthalene 1,2-dioxygenase ferredoxin reductase component: G3545_17180.
- 2-Oxocyclohexane-1-carbonyl-CoA => Pimeloyl-CoA. 2-Oxocyclohexane-1-carbonyl-CoA + H2O <=> Pimeloyl-CoA (R05592, EC 3.1.2.-). Catalysed by 2-ketocyclohexanecarboxyl-CoA hydrolase: G3545_19290.
- 4-Methylcatechol => 3-Methyl-cis,cis-hexadienedioate. 4-Methylcatechol + Oxygen <=> 3-Methyl-cis,cis-hexadienedioate (R05299, EC 1.13.11.1). Catalysed by catechol 1,2-dioxygenase: G3545_07190.
- 2-Carboxy-2,5-dihydro-5-oxofuran-2-acetate => 2-Oxo-2,3-dihydrofuran-5-acetate. 2-Carboxy-2,5-dihydro-5-oxofuran-2-acetate <=> 2-Oxo-2,3-dihydrofuran-5-acetate + CO2 (R03470, EC 4.1.1.44). Catalysed by 4-carboxymuconolactone decarboxylase: G3545_05350, G3545_13415, G3545_18430.
- 2,3-Dihydroxytoluene => 2-Hydroxy-6-keto-2,4-heptadienoate. 2,3-Dihydroxytoluene + Oxygen <=> 2-Hydroxy-6-keto-2,4-heptadienoate (R04089, EC 1.13.11.2). Catalysed by catechol 2,3-dioxygenase: G3545_24615.
- Phenol => 4-Hydroxybenzoate. 4-Hydroxybenzoate <=> Phenol + CO2 (R01238, EC 4.1.1.61). Catalysed by flavin prenyltransferase: G3545_21655.
- epsilon-Caprolactone => 6-Hydroxyhexanoic acid. epsilon-Caprolactone + H2O <=> 6-Hydroxyhexanoic acid (R03751, EC 3.1.1.17, 3.1.1.83). Catalysed by gluconolactonase: G3545_04950, G3545_04955, G3545_04960, G3545_04965, G3545_05060, G3545_11170, G3545_23025; epsilon-lactone hydrolase: G3545_15250.
- 4-Hydroxyphenylacetate => 3,4-Dihydroxyphenylacetate. 4-Hydroxyphenylacetate + Oxygen + NADH + H+ <=> 3,4-Dihydroxyphenylacetate + NAD+ + H2O (R02698, EC 1.14.14.9). Catalysed by 4-hydroxyphenylacetate 3-monooxygenase: G3545_06640, G3545_07185, G3545_20115, G3545_23450.
- 3-Vinylcatechol => 2-Hydroxy-6-oxoocta-2,4,7-trienoate. 3-Vinylcatechol + Oxygen <=> 2-Hydroxy-6-oxoocta-2,4,7-trienoate (R05404, EC 1.13.11.2). Catalysed by catechol 2,3-dioxygenase: G3545_24615.
- (4R,7R)-4-Isopropenyl-7-methyl-2-oxo-oxepanone => (3R)-6-Hydroxy-3-isopropenyl-heptanoate. (4R,7R)-4-Isopropenyl-7-methyl-2-oxo-oxepanone + H2O <=> (3R)-6-Hydroxy-3-isopropenyl-heptanoate (R06390, EC 3.1.1.83). Catalysed by epsilon-lactone hydrolase: G3545_15250.
- Phenylpropanoate => cis-3-(Carboxy-ethyl)-3,5-cyclo-hexadiene-1,2-diol. Phenylpropanoate + Oxygen + NADH + H+ <=> cis-3-(Carboxy-ethyl)-3,5-cyclo-hexadiene-1,2-diol + NAD+ (R06782, EC 1.14.12.19). Catalysed by 3-phenylpropionate/trans-cinnamate dioxygenase ferredoxin reductase component: G3545_12865, G3545_20165.
- 1-Methylnaphthalene => cis-1,2-Dihydroxy-1,2-dihydro-8-methylnaphthalene. 1-Methylnaphthalene + Oxygen + NADH + H+ <=> cis-1,2-Dihydroxy-1,2-dihydro-8-methylnaphthalene + NAD+ (R06909, EC 1.14.12.12). Catalysed by naphthalene 1,2-dioxygenase ferredoxin reductase component: G3545_17180.
- 1-Hydroxymethylnaphthalene => 1-Naphthaldehyde. 1-Hydroxymethylnaphthalene + NAD+ <=> 1-Naphthaldehyde + NADH + H+ (R06917, EC 1.1.1.1). Catalysed by S-(hydroxymethyl)glutathione dehydrogenase / alcohol dehydrogenase: G3545_11755; alcohol dehydrogenase, propanol-preferring: G3545_19645.
- (2-Naphthyl)methanol => 2-Naphthaldehyde. (2-Naphthyl)methanol + NAD+ <=> 2-Naphthaldehyde + NADH + H+ (R06927, EC 1.1.1.1). Catalysed by S-(hydroxymethyl)glutathione dehydrogenase / alcohol dehydrogenase: G3545_11755; alcohol dehydrogenase, propanol-preferring: G3545_19645.
- Nitrobenzene => Catechol. Nitrobenzene + Oxygen + NADH + H+ <=> Catechol + Nitrite + NAD+ (R07706, EC 1.14.12.23). Catalysed by naphthalene 1,2-dioxygenase ferredoxin reductase component: G3545_17180.
- 2,4-Dinitrotoluene => 4-Methyl-5-nitrocatechol. 2,4-Dinitrotoluene + NADH + Oxygen + H+ <=> 4-Methyl-5-nitrocatechol + NAD+ + Nitrite (R09233, EC 1.14.12.24). Catalysed by naphthalene 1,2-dioxygenase ferredoxin reductase component: G3545_17180.
